One subsystem of blankName (saracardoso/Metabolic_Models), a genome-scale metabolic model of Homo sapiens: 29 reactions and 29 genes.

- ribose-5-phosphate <=> ribulose-5-phosphate in the endoplasmic reticulum. MAR04351 (EC 5.3.1.6), encoded by RPIA. PMID 14690456, 14988808, 15234337, 2843500. KEGG R01056; MetaNetX MNXR104084, MNXR106809.
- ribose-1-phosphate <=> ribose-5-phosphate in the cytosol. MAR04354 (EC 5.4.2.2, 5.4.2.7), encoded by PGM1 or PGM2. PMID 14953458, 3023765, 5769188, 8050998. KEGG R01057; MetaNetX MNXR103115, MNXR106810.
- ATP + ribose-5-phosphate => AMP + H+ + PRPP in the cytosol. MAR04052 (EC 2.7.6.1), encoded by PRPS2 or PRPS1 or PRPS1L1. PMID 11101685, 7572345. KEGG R01049; MetaNetX MNXR103215, MNXR106802.
- ADP + H+ + ribose-5-phosphate <=> ATP + ribose in the cytosol. MAR04350 (EC 2.7.1.15), encoded by BABAM2 or RBKS. PMID 13295274, 17618002. KEGG R01051; MetaNetX MNXR103431, MNXR106804.
- H+ + NADH + ribose <=> NAD+ + ribitol in the cytosol. MAR04841 (EC 1.2.1.5), encoded by ALDH3B1 or ALDH3A1 or ALDH3B2 or ALDH1A3. PMID 15234337. MetaNetX MNXR105388.
- ribose-5-phosphate <=> ribulose-5-phosphate in the cytosol. MAR04352 (EC 5.3.1.6), encoded by RPIA. PMID 14690456, 14988808, 15234337, 2843500. KEGG R01056; MetaNetX MNXR104084, MNXR106809.
- 2 ribulose-5-phosphate <=> 2 D-xylulose-5-phosphate in the cytosol. Ribulose 5-Phosphate 3-Epimerase (EC 5.1.3.1), encoded by RPE. PMID 4382012, 13575411.
- D-xylulose-5-phosphate + erythrose-4-phosphate <=> fructose-6-phosphate + GAP in the cytosol. MAR04404 (EC 2.2.1.1), encoded by TKTL1 or TKTL2 or TKT. PMID 234468, 2495942, 2843500, 3089282, 5141430, 7115375, 7154948, 9924800. KEGG R01067; MetaNetX MNXR104869, MNXR106812.
- GAP + sedoheptulose-7-phosphate <=> erythrose-4-phosphate + fructose-6-phosphate in the cytosol. MAR04565 (EC 2.2.1.2), encoded by TALDO1. PMID 8549825. KEGG R08575; MetaNetX MNXR104715.
- 2-deoxy-D-ribose-5-phosphate <=> acetaldehyde + GAP in the cytosol. MAR04398 (EC 4.1.2.4), encoded by DERA. PMID 4989681, 9226884. KEGG R01066; MetaNetX MNXR97787.
- D-xylulose-5-phosphate + ribose-5-phosphate <=> GAP + sedoheptulose-7-phosphate in the cytosol. MAR04501 (EC 2.2.1.1), encoded by TKTL1 or TKTL2 or TKT. PMID 13385248, 2495942. KEGG R01641; MetaNetX MNXR104868, MNXR107105.
- ADP + H+ + sedoheptulose-1,7-bisphosphate <=> ATP + sedoheptulose-7-phosphate in the cytosol. MAR04567 (EC 2.7.1.11), encoded by PFKP or PFKL or PFKM. PMID 4084320, 4272358. KEGG R01843; MetaNetX MNXR102510, MNXR105338.
- D-xylulose-5-phosphate => ribulose-5-phosphate in the cytosol. MAR04477 (EC 5.1.3.1), encoded by RPE or RPEL1. PMID 15234337, 234468, 2843500. KEGG R01529; MetaNetX MNXR104083. Closed in the default model.
- H+ + sedoheptulose-1,7-bisphosphate + UDP => sedoheptulose-7-phosphate + UTP in the cytosol. MAR04568 (EC 2.7.1.11), encoded by PFKP or PFKL or PFKM. PMID 11945275. MetaNetX MNXR105339. Closed in the default model.
- 2-deoxy-D-ribose-1-phosphate => 2-deoxy-D-ribose-5-phosphate in the cytosol. MAR04710 (EC 5.4.2.7), encoded by PGM2 or ST20. PMID 3023765. KEGG R02749; MetaNetX MNXR103116. Closed in the default model.
- ATP + deoxyribose => 2-deoxy-D-ribose-5-phosphate + ADP + H+ in the cytosol. MAR08074 (EC 2.7.1.15), encoded by BABAM2 or RBKS. KEGG R02750; MetaNetX MNXR97787.
- NAD+ + D-Arabitol <=> H+ + L-xylulose + NADH in the cytosol. L-Arabinitol 4-Dehydrogenase (EC 3.1.1.4), no gene assigned. PMID 16435225.
- H2O + Glycyl-Phenylalanine => glycine + phenylalanine in the cytosol. Hydrolysis of Glycylphenylalanine, no gene assigned. MetaNetX MNXR100357. Closed in the default model.
- glucose-6-phosphate + NADP+ => glucono-1,5-lactone-6-phosphate + H+ + NADPH in the endoplasmic reticulum. MAR04304 (EC 1.1.1.49), encoded by G6PD. PMID 15774558, 16756494, 2753047, 4169027. KEGG R00835; MetaNetX MNXR99907.
- glucono-1,5-lactone-6-phosphate + H2O => 6-phospho-D-gluconate + H+ in the endoplasmic reticulum. MAR04623 (EC 3.1.1.31), encoded by H6PD or PGLS. PMID 3858849, 3932573, 6852020, 971315. KEGG R02035; MetaNetX MNXR102539.
- 6-phospho-D-gluconate + NADP+ => CO2 + NADPH + ribulose-5-phosphate in the endoplasmic reticulum. MAR04473 (EC 1.1.1.44), encoded by PGD. PMID 12398160, 1504088, 15558954, 16756494, 2753047, 3943305, 6212636, 7194116, 7225115, 7623792. Rhea 10117, 10116; KEGG R01528; MetaNetX MNXR100389.
- glucono-1,5-lactone-6-phosphate + H+ + NADH <=> glucose-6-phosphate + NAD+ in the endoplasmic reticulum. MAR08653 (EC 3.1.1.31), encoded by H6PD or PGLS. KEGG R10520; MetaNetX MNXR99907.
- glucono-1,5-lactone-6-phosphate + H+ + NADPH <=> glucose-6-phosphate + NADP+ in the cytosol. MAR04306 (EC 1.1.1.49), encoded by G6PD. PMID 15774558, 16756494, 2753047, 4169027. KEGG R00835; MetaNetX MNXR99907.
- 3 glucose-6-phosphate + 3 NADP+ => 3 glucono-1,5-lactone-6-phosphate + 3 H+ + 3 NADPH in the cytosol. Glucose 6-Phosphate Dehydrogenase, encoded by G6PD. PMID 4382012, 13575411.
- glucono-1,5-lactone-6-phosphate + H2O => 6-phospho-D-gluconate + H+ in the cytosol. MAR04625 (EC 3.1.1.31), encoded by H6PD or PGLS. PMID 3858849, 3932573, 6852020, 971315. KEGG R02035; MetaNetX MNXR102539.
- 6-phospho-D-gluconate + NADP+ => CO2 + NADPH + ribulose-5-phosphate in the cytosol. MAR04474 (EC 1.1.1.44), encoded by PGD. PMID 12398160, 1504088, 15558954, 16756494, 2753047, 3943305, 6212636, 7194116, 7225115, 7623792. Rhea 10117, 10116; KEGG R01528; MetaNetX MNXR100389.
- 6-phospho-D-gluconate + ADP + H+ <=> ATP + D-gluconic acid in the cytosol. MAR04476 (EC 2.3.1.57), encoded by SAT1 or SAT2. PMID 10978316. KEGG R01737; MetaNetX MNXR100390.
- 3 6-phospho-D-gluconate + 3 NADP+ => 3 CO2 + 3 NADPH + 3 ribulose-5-phosphate in the cytosol. Phosphogluconate Dehydrogenase (EC 1.1.1.44), encoded by PGD. PMID 4382012, 13575411.
- 3 glucono-1,5-lactone-6-phosphate + 3 H2O => 3 6-phospho-D-gluconate + 3 H+ in the cytosol. 6-Phosphogluconolactonase (EC 3.1.1.31), encoded by PGLS. PMID 4382012, 13575411.

Subsystem: Pentose phosphate pathway